One subsystem of 936548.0 (lanl/friendlyNets), a genome-scale metabolic model of Actinomyces sp. ICM47: 6 reactions and 4 genes.
The model file names no subsystems; reactions are grouped by the subsystem or pathway that their identifiers have in BiGG, VMH, KEGG or MetaCyc, so a group may be only a fragment of its pathway.

1. GTP:alpha-D-mannose-1-phosphate guanylyltransferase, EC 2.7.7.13
   GTP + D-Mannose1-phosphate => GDP-mannose + PPi  (cytosol)
   Genes: EJG15436.1

2. D-Fructose 1-phosphate D-glyceraldehyde-3-phosphate-lyase, EC 4.1.2.13
   D-fructose-1-phosphate <=> D-Glyceraldehyde + Glycerone-phosphate  (cytosol)
   Genes: EJG14427.1

3. GDP:D-mannose-1-phosphate guanylyltransferase, EC 2.7.7.22
   GDP + D-Mannose1-phosphate => Phosphate + GDP-mannose  (cytosol)
   Genes: EJG15436.1

4. L-fucose aldose-ketose-isomerase, EC 5.3.1.25, 5.3.1.3
   L-Fucose <=> L-Fuculose  (cytosol)
   Genes: EJG14860.1

5. ATP:L-fuculose 1-phosphotransferase, EC 2.7.1.51
   L-Fuculose + ATP => L-Fuculose1-phosphate + ADP + H+  (cytosol)
   Genes: EJG14853.1

6. D-mannose-6-phosphate aldose-ketose-isomerase, EC 5.3.1.8
   D-mannose-6-phosphate => 6-O-phosphonato-beta-D-fructofuranose  (cytosol)

Genes: EJG14853.1, EJG15436.1, EJG14427.1, EJG14860.1

Subsystem: Fructose and mannose metabolism